Carbon fixation in photosynthetic organisms in Mycobacterium fragae
Subsystem of 1260918.5 (emmamglass/ProbioticsAndWomensHealth), a genome-scale metabolic model of Mycobacterium fragae. It holds 3 reactions and 6 genes.
The model file names no subsystems; reactions are grouped by the subsystem or pathway that their identifiers have in BiGG, VMH, KEGG or MetaCyc, so a group may be only a fragment of its pathway.
The model names genes by KEGG entries, such as rfa:A3L23_04943. These are probably homologs, not this organism's own genes.

- D-fructose-6-phosphate + Glyceraldehyde3-phosphate ⇌ D-Xylulose5-phosphate + D-Erythrose4-phosphate in the cytosol. Transketolase, Putative (EC 2.2.1.1), encoded by rfa:A3L23_04943 or mav:MAV_3327 or apv:Apar_0129.
- D-Erythrose4-phosphate + Glycerone-phosphate ⇌ Sedoheptulose 1,7-bisphosphate in the cytosol. Sedoheptulose 1,7-Bisphosphate D-Glyceraldehyde-3-Phosphate-Lyase (EC 4.1.2.-, 4.1.2.13), encoded by mnv:MNVI_21420 or mxe:MYXE_07230.
- 6-O-phosphonato-beta-D-fructofuranose + Phosphate → H2O + Acetylphosphate + D-Erythrose4-phosphate in the cytosol. D-fructose-6-phosphate D-erythrose-4-phosphate-lyase (adding phosphate, acetyl-phosphate-forming) (EC 4.1.2.22), encoded by mpa:MAP_1573c.

Genes: mnv:MNVI_21420, mxe:MYXE_07230, rfa:A3L23_04943, mav:MAV_3327, apv:Apar_0129, mpa:MAP_1573c